Path2Models BMID000000141415: Drug metabolism - other enzymes
Organism: Vibrio harveyi (strain ATCC BAA-1116 / BB120)
1 reaction and 1 gene.
The model assigns no subsystems; reactions are grouped by the KEGG pathway of their KEGG reaction, so a group may be only a fragment of its pathway. Arrows are two-way because the pipeline did not curate directions.

- H(+) + 6-methylthiopurine + S-adenosyl-L-homocysteine <=> purine-6-thiol + S-adenosyl-L-methionine in the intracellular. S-Adenosyl-L-methionine:thiopurine S-methyltransferase (EC 2.1.1.67), encoded by MetaCyc_GJCH_2104_MONOMER. KEGG R03701, R08236.